Reactions with no subsystem in Saccharomyces cerevisiae S288C (part 12 of 132)
Subsystem of modelSCE_EST (edkerk/pcSecYeastSpecies), a genome-scale metabolic model of Saccharomyces cerevisiae S288C. It holds 21264 reactions and 874 genes.

2225. YGL225W_ERNG_FLIII_NG_Rot2p_complex ER Glycan trimming III (YGL225W_ERNG_FLIII_NG_sec_Rot2p_complex)
   4 H2O + YGL225W_G1M9 -> 4 D-glucose + YGL225W_M9  (endoplasmic reticulum)

2226. YGL225W_ERNG_FLIV_NG_Mns1p_complex ER demanosylation I (YGL225W_ERNG_FLIV_NG_sec_Mns1p_complex)
   4 H2O + YGL225W_M9 -> 4 D-mannose + YGL225W_M8  (endoplasmic reticulum)

2227. YGL225W_M8_COPII_TransM_ERGL1B_sec_Sec12p_Sar1p_Sec23p_Sec24p_Bet1p_Bos1p_complex Pre budding complex forming for soluble proteins (YGL225W_COPII_TransM_ERGL1B_sec_Sec12p_Sar1p_Sec23p_Sec24p_Bet1p_Bos1p_complex)
   H2O + GTP + YGL225W_M8 -> H+ + phosphate + GDP + YGL225W_M8_COP_coated  (endoplasmic reticulum)

2228. YGL225W M9 ERAD misfold sec Kar2p complex (YGL225W_misfold_ERAD_sec_Kar2p_complex)
   8 H2O + 8 ATP + YGL225W_M9 -> 8 H+ + 8 phosphate + 8 ADP + YGL225W_M9_misf  (endoplasmic reticulum)

2229. YGL225W M9 ERAD2B (YGL225W_ERAD2B)
   YGL225W_M9_misf -> YGL225W_M9_misf_G1  (endoplasmic reticulum)

2230. YGL225W_M9_ER demanosylation_s_ERAD3A_sec_Mns1p_complex (YGL225W_ERAD3A_sec_Mns1p_complex)
   4 H2O + YGL225W_M9_misf_G1 -> 4 D-mannose + YGL225W_M9_misf_G2  (endoplasmic reticulum)

2231. YGL225W_M9_ERNG_FL_NG_Htm1p_Pdi1P complex ER demanosylation (YGL225W_ERAD4A_sec_Mnl1p_Pdi1p_complex)
   4 H2O + YGL225W_M9_misf_G2 -> 4 D-mannose + YGL225W_M9_misf_G3  (endoplasmic reticulum)

2232. YGL225W M9 GPImisfoldII (YGL225W_ERAD5B)
   YGL225W_M9_misf_G3 -> YGL225W_M9_misf_G4  (endoplasmic reticulum)

2233. YGL225W_M9_Survaliancecplx formation of misfoled protein_Yos9p_Hrd3p_Hrd1p_Usa1p_Der1p (YGL225W_ERADL_sec_Cue1p_Ubc6p_Ubc7p_Yos9p_Hrd1p_Hrd3p_Der1p_Usa1p_complex)
   YGL225W_M9_misf_G4 -> YGL225W_M9_misf_G5  (endoplasmic reticulum)

2234. YGL225W M9 cycle accumulation (YGL225W_cycle_accumulation)
   YGL225W_M9_misf -> YGL225W_M9_misf2  (endoplasmic reticulum)

2235. YGL225W M9 cycle accumulation sec acc kar2p complex (YGL225W_cycle_accumulation_sec_acc_Kar2p_complex)
   80 H2O + 80 ATP + YGL225W_M9_misf2 -> 80 H+ + 80 phosphate + 80 ADP + YGL225W_M9_misfolding_acc  (endoplasmic reticulum)

2236. YGR143W_ERNG_NG_OSTC_complex ER N-glycosylation (YGR143W_ERNG_NG_sec_OSTC_complex)
   6 Glucose(3)Mannose(9)GlucoseNAc(2)-PP-dolichol + YGR143W -> 6 dolichyl phosphate + YGR143W_G3M9  (endoplasmic reticulum)

2237. YGR143W_ERNG_FLI_NG_Cwh41p_complex ER Glycan trimming I (YGR143W_ERNG_FLI_NG_sec_Cwh41p_complex)
   6 H2O + YGR143W_G3M9 -> 6 D-glucose + YGR143W_G2M9  (endoplasmic reticulum)

2238. YGR143W_ERNG_FLII_NG_Rot2p_complex ER Glycan trimming II (YGR143W_ERNG_FLII_NG_sec_Rot2p_complex)
   6 H2O + YGR143W_G2M9 -> 6 D-glucose + YGR143W_G1M9  (endoplasmic reticulum)

2239. YGR143W_ERNG_FLIII_NG_Rot2p_complex ER Glycan trimming III (YGR143W_ERNG_FLIII_NG_sec_Rot2p_complex)
   6 H2O + YGR143W_G1M9 -> 6 D-glucose + YGR143W_M9  (endoplasmic reticulum)

2240. YGR143W_ERNG_FLIV_NG_Mns1p_complex ER demanosylation I (YGR143W_ERNG_FLIV_NG_sec_Mns1p_complex)
   6 H2O + YGR143W_M9 -> 6 D-mannose + YGR143W_M8  (endoplasmic reticulum)

2241. YGR143W_M8_COPII_TransM_ERGL1B_sec_Sec12p_Sar1p_Sec23p_Sec24p_Bet1p_Bos1p_complex Pre budding complex forming for soluble proteins (YGR143W_COPII_TransM_ERGL1B_sec_Sec12p_Sar1p_Sec23p_Sec24p_Bet1p_Bos1p_complex)
   H2O + GTP + YGR143W_M8 -> H+ + phosphate + GDP + YGR143W_M8_COP_coated  (endoplasmic reticulum)

2242. YGR143W M9 ERAD misfold sec Kar2p complex (YGR143W_misfold_ERAD_sec_Kar2p_complex)
   19 H2O + 19 ATP + YGR143W_M9 -> 19 H+ + 19 phosphate + 19 ADP + YGR143W_M9_misf  (endoplasmic reticulum)

2243. YGR143W M9 ERAD2B (YGR143W_ERAD2B)
   YGR143W_M9_misf -> YGR143W_M9_misf_G1  (endoplasmic reticulum)

2244. YGR143W_M9_ER demanosylation_s_ERAD3A_sec_Mns1p_complex (YGR143W_ERAD3A_sec_Mns1p_complex)
   6 H2O + YGR143W_M9_misf_G1 -> 6 D-mannose + YGR143W_M9_misf_G2  (endoplasmic reticulum)

2245. YGR143W_M9_ERNG_FL_NG_Htm1p_Pdi1P complex ER demanosylation (YGR143W_ERAD4A_sec_Mnl1p_Pdi1p_complex)
   6 H2O + YGR143W_M9_misf_G2 -> 6 D-mannose + YGR143W_M9_misf_G3  (endoplasmic reticulum)

2246. YGR143W M9 GPImisfoldII (YGR143W_ERAD5B)
   YGR143W_M9_misf_G3 -> YGR143W_M9_misf_G4  (endoplasmic reticulum)

2247. YGR143W_M9_Survaliancecplx formation of misfoled protein_Yos9p_Hrd3p_Hrd1p_Usa1p_Der1p (YGR143W_ERADL_sec_Cue1p_Ubc6p_Ubc7p_Yos9p_Hrd1p_Hrd3p_Der1p_Usa1p_complex)
   YGR143W_M9_misf_G4 -> YGR143W_M9_misf_G5  (endoplasmic reticulum)

2248. YGR143W M9 cycle accumulation (YGR143W_cycle_accumulation)
   YGR143W_M9_misf -> YGR143W_M9_misf2  (endoplasmic reticulum)

2249. YGR143W M9 cycle accumulation sec acc kar2p complex (YGR143W_cycle_accumulation_sec_acc_Kar2p_complex)
   190 H2O + 190 ATP + YGR143W_M9_misf2 -> 190 H+ + 190 phosphate + 190 ADP + YGR143W_M9_misfolding_acc  (endoplasmic reticulum)

2250. YGR227W_ERNG_NG_OSTC_complex ER N-glycosylation (YGR227W_ERNG_NG_sec_OSTC_complex)
   3 Glucose(3)Mannose(9)GlucoseNAc(2)-PP-dolichol + YGR227W -> 3 dolichyl phosphate + YGR227W_G3M9  (endoplasmic reticulum)

2251. YGR227W_ERNG_FLI_NG_Cwh41p_complex ER Glycan trimming I (YGR227W_ERNG_FLI_NG_sec_Cwh41p_complex)
   3 H2O + YGR227W_G3M9 -> 3 D-glucose + YGR227W_G2M9  (endoplasmic reticulum)

2252. YGR227W_ERNG_FLII_NG_Rot2p_complex ER Glycan trimming II (YGR227W_ERNG_FLII_NG_sec_Rot2p_complex)
   3 H2O + YGR227W_G2M9 -> 3 D-glucose + YGR227W_G1M9  (endoplasmic reticulum)

2253. YGR227W_ERNG_FLIII_NG_Rot2p_complex ER Glycan trimming III (YGR227W_ERNG_FLIII_NG_sec_Rot2p_complex)
   3 H2O + YGR227W_G1M9 -> 3 D-glucose + YGR227W_M9  (endoplasmic reticulum)

2254. YGR227W_ERNG_FLIV_NG_Mns1p_complex ER demanosylation I (YGR227W_ERNG_FLIV_NG_sec_Mns1p_complex)
   3 H2O + YGR227W_M9 -> 3 D-mannose + YGR227W_M8  (endoplasmic reticulum)

2255. YGR227W_M8_COPII_TransM_ERGL1B_sec_Sec12p_Sar1p_Sec23p_Sec24p_Bet1p_Bos1p_complex Pre budding complex forming for soluble proteins (YGR227W_COPII_TransM_ERGL1B_sec_Sec12p_Sar1p_Sec23p_Sec24p_Bet1p_Bos1p_complex)
   H2O + GTP + YGR227W_M8 -> H+ + phosphate + GDP + YGR227W_M8_COP_coated  (endoplasmic reticulum)

2256. YGR227W M9 ERAD misfold sec Kar2p complex (YGR227W_misfold_ERAD_sec_Kar2p_complex)
   13 H2O + 13 ATP + YGR227W_M9 -> 13 H+ + 13 phosphate + 13 ADP + YGR227W_M9_misf  (endoplasmic reticulum)

2257. YGR227W M9 ERAD2B (YGR227W_ERAD2B)
   YGR227W_M9_misf -> YGR227W_M9_misf_G1  (endoplasmic reticulum)

2258. YGR227W_M9_ER demanosylation_s_ERAD3A_sec_Mns1p_complex (YGR227W_ERAD3A_sec_Mns1p_complex)
   3 H2O + YGR227W_M9_misf_G1 -> 3 D-mannose + YGR227W_M9_misf_G2  (endoplasmic reticulum)

2259. YGR227W_M9_ERNG_FL_NG_Htm1p_Pdi1P complex ER demanosylation (YGR227W_ERAD4A_sec_Mnl1p_Pdi1p_complex)
   3 H2O + YGR227W_M9_misf_G2 -> 3 D-mannose + YGR227W_M9_misf_G3  (endoplasmic reticulum)

2260. YGR227W M9 GPImisfoldII (YGR227W_ERAD5B)
   YGR227W_M9_misf_G3 -> YGR227W_M9_misf_G4  (endoplasmic reticulum)

2261. YGR227W M9 sec Cue1p Ubc6p Ubc7p Hrd1p Hrd3p Der1p complex (YGR227W_ERADM_sec_Cue1p_Ubc6p_Ubc7p_Hrd1p_Hrd3p_Der1p_complex)
   YGR227W_M9_misf_G4 -> YGR227W_M9_misf_G5  (endoplasmic reticulum)

2262. YGR227W M9 ERADM2 sec Cue1p Ubc6p Ubc7p Doa10p complex (YGR227W_ERADM2_sec_Cue1p_Ubc6p_Ubc7p_Doa10p_complex)
   YGR227W_M9_misf_G4 -> YGR227W_M9_misf_G5  (endoplasmic reticulum)

2263. YGR227W M9 cycle accumulation (YGR227W_cycle_accumulation)
   YGR227W_M9_misf -> YGR227W_M9_misf2  (endoplasmic reticulum)

2264. YGR227W M9 cycle accumulation sec acc kar2p complex (YGR227W_cycle_accumulation_sec_acc_Kar2p_complex)
   130 H2O + 130 ATP + YGR227W_M9_misf2 -> 130 H+ + 130 phosphate + 130 ADP + YGR227W_M9_misfolding_acc  (endoplasmic reticulum)

2265. YGR282C_ERNG_NG_OSTC_complex ER N-glycosylation (YGR282C_ERNG_NG_sec_OSTC_complex)
   2 Glucose(3)Mannose(9)GlucoseNAc(2)-PP-dolichol + YGR282C -> 2 dolichyl phosphate + YGR282C_G3M9  (endoplasmic reticulum)

2266. YGR282C_ERNG_FLI_NG_Cwh41p_complex ER Glycan trimming I (YGR282C_ERNG_FLI_NG_sec_Cwh41p_complex)
   2 H2O + YGR282C_G3M9 -> 2 D-glucose + YGR282C_G2M9  (endoplasmic reticulum)

2267. YGR282C_ERNG_FLII_NG_Rot2p_complex ER Glycan trimming II (YGR282C_ERNG_FLII_NG_sec_Rot2p_complex)
   2 H2O + YGR282C_G2M9 -> 2 D-glucose + YGR282C_G1M9  (endoplasmic reticulum)

2268. YGR282C_ERNG_FLIII_NG_Rot2p_complex ER Glycan trimming III (YGR282C_ERNG_FLIII_NG_sec_Rot2p_complex)
   2 H2O + YGR282C_G1M9 -> 2 D-glucose + YGR282C_M9  (endoplasmic reticulum)

2269. YGR282C_ERNG_FLIV_NG_Mns1p_complex ER demanosylation I (YGR282C_ERNG_FLIV_NG_sec_Mns1p_complex)
   2 H2O + YGR282C_M9 -> 2 D-mannose + YGR282C_M8  (endoplasmic reticulum)

2270. YGR282C_M8_s_COPII_normal_ERGL1A_sec_Sec12p_Sar1p_Sec23p_Sec24p_Erv29p_Bet1p_Bos1p_complex Pre budding complex forming for soluble proteins (YGR282C_COPII_normal_ERGL1A_sec_Sec12p_Sar1p_Sec23p_Sec24p_Erv29p_Bet1p_Bos1p_complex)
   H2O + GTP + YGR282C_M8 -> H+ + phosphate + GDP + YGR282C_M8_COP_coated  (endoplasmic reticulum)

2271. YGR282C M9 ERAD misfold sec Kar2p complex (YGR282C_misfold_ERAD_sec_Kar2p_complex)
   8 H2O + 8 ATP + YGR282C_M9 -> 8 H+ + 8 phosphate + 8 ADP + YGR282C_M9_misf  (endoplasmic reticulum)

2272. YGR282C M9 ERAD2B (YGR282C_ERAD2B)
   YGR282C_M9_misf -> YGR282C_M9_misf_G1  (endoplasmic reticulum)

2273. YGR282C_M9_ER demanosylation_s_ERAD3A_sec_Mns1p_complex (YGR282C_ERAD3A_sec_Mns1p_complex)
   2 H2O + YGR282C_M9_misf_G1 -> 2 D-mannose + YGR282C_M9_misf_G2  (endoplasmic reticulum)

2274. YGR282C_M9_ERNG_FL_NG_Htm1p_Pdi1P complex ER demanosylation (YGR282C_ERAD4A_sec_Mnl1p_Pdi1p_complex)
   2 H2O + YGR282C_M9_misf_G2 -> 2 D-mannose + YGR282C_M9_misf_G3  (endoplasmic reticulum)

2275. YGR282C M9 GPImisfoldII (YGR282C_ERAD5B)
   YGR282C_M9_misf_G3 -> YGR282C_M9_misf_G4  (endoplasmic reticulum)

2276. YGR282C_M9_Survaliancecplx formation of misfoled protein_Yos9p_Hrd3p_Hrd1p_Usa1p_Der1p (YGR282C_ERADL_sec_Cue1p_Ubc6p_Ubc7p_Yos9p_Hrd1p_Hrd3p_Der1p_Usa1p_complex)
   YGR282C_M9_misf_G4 -> YGR282C_M9_misf_G5  (endoplasmic reticulum)

2277. YGR282C M9 cycle accumulation (YGR282C_cycle_accumulation)
   YGR282C_M9_misf -> YGR282C_M9_misf2  (endoplasmic reticulum)

2278. YGR282C M9 cycle accumulation sec acc kar2p complex (YGR282C_cycle_accumulation_sec_acc_Kar2p_complex)
   80 H2O + 80 ATP + YGR282C_M9_misf2 -> 80 H+ + 80 phosphate + 80 ADP + YGR282C_M9_misfolding_acc  (endoplasmic reticulum)

2279. YGR289C_ERNG_NG_OSTC_complex ER N-glycosylation (YGR289C_ERNG_NG_sec_OSTC_complex)
   Glucose(3)Mannose(9)GlucoseNAc(2)-PP-dolichol + YGR289C -> dolichyl phosphate + YGR289C_G3M9  (endoplasmic reticulum)

2280. YGR289C_ERNG_FLI_NG_Cwh41p_complex ER Glycan trimming I (YGR289C_ERNG_FLI_NG_sec_Cwh41p_complex)
   H2O + YGR289C_G3M9 -> D-glucose + YGR289C_G2M9  (endoplasmic reticulum)

2281. YGR289C_ERNG_FLII_NG_Rot2p_complex ER Glycan trimming II (YGR289C_ERNG_FLII_NG_sec_Rot2p_complex)
   H2O + YGR289C_G2M9 -> D-glucose + YGR289C_G1M9  (endoplasmic reticulum)

2282. YGR289C_ERNG_FLIII_NG_Rot2p_complex ER Glycan trimming III (YGR289C_ERNG_FLIII_NG_sec_Rot2p_complex)
   H2O + YGR289C_G1M9 -> D-glucose + YGR289C_M9  (endoplasmic reticulum)

2283. YGR289C_ERNG_FLIV_NG_Mns1p_complex ER demanosylation I (YGR289C_ERNG_FLIV_NG_sec_Mns1p_complex)
   H2O + YGR289C_M9 -> D-mannose + YGR289C_M8  (endoplasmic reticulum)

2284. YGR289C_M8_COPII_TransM_ERGL1B_sec_Sec12p_Sar1p_Sec23p_Sec24p_Bet1p_Bos1p_complex Pre budding complex forming for soluble proteins (YGR289C_COPII_TransM_ERGL1B_sec_Sec12p_Sar1p_Sec23p_Sec24p_Bet1p_Bos1p_complex)
   H2O + GTP + YGR289C_M8 -> H+ + phosphate + GDP + YGR289C_M8_COP_coated  (endoplasmic reticulum)

2285. YGR289C M9 ERAD misfold sec Kar2p complex (YGR289C_misfold_ERAD_sec_Kar2p_complex)
   15 H2O + 15 ATP + YGR289C_M9 -> 15 H+ + 15 phosphate + 15 ADP + YGR289C_M9_misf  (endoplasmic reticulum)

2286. YGR289C M9 ERAD2B (YGR289C_ERAD2B)
   YGR289C_M9_misf -> YGR289C_M9_misf_G1  (endoplasmic reticulum)

2287. YGR289C_M9_ER demanosylation_s_ERAD3A_sec_Mns1p_complex (YGR289C_ERAD3A_sec_Mns1p_complex)
   H2O + YGR289C_M9_misf_G1 -> D-mannose + YGR289C_M9_misf_G2  (endoplasmic reticulum)

2288. YGR289C_M9_ERNG_FL_NG_Htm1p_Pdi1P complex ER demanosylation (YGR289C_ERAD4A_sec_Mnl1p_Pdi1p_complex)
   H2O + YGR289C_M9_misf_G2 -> D-mannose + YGR289C_M9_misf_G3  (endoplasmic reticulum)

2289. YGR289C M9 GPImisfoldII (YGR289C_ERAD5B)
   YGR289C_M9_misf_G3 -> YGR289C_M9_misf_G4  (endoplasmic reticulum)

2290. YGR289C_M9_Survaliancecplx formation of misfoled protein_Yos9p_Hrd3p_Hrd1p_Usa1p_Der1p (YGR289C_ERADL_sec_Cue1p_Ubc6p_Ubc7p_Yos9p_Hrd1p_Hrd3p_Der1p_Usa1p_complex)
   YGR289C_M9_misf_G4 -> YGR289C_M9_misf_G5  (endoplasmic reticulum)

2291. YGR289C M9 cycle accumulation (YGR289C_cycle_accumulation)
   YGR289C_M9_misf -> YGR289C_M9_misf2  (endoplasmic reticulum)

2292. YGR289C M9 cycle accumulation sec acc kar2p complex (YGR289C_cycle_accumulation_sec_acc_Kar2p_complex)
   150 H2O + 150 ATP + YGR289C_M9_misf2 -> 150 H+ + 150 phosphate + 150 ADP + YGR289C_M9_misfolding_acc  (endoplasmic reticulum)

2293. YHL003C_ERNG_NG_OSTC_complex ER N-glycosylation (YHL003C_ERNG_NG_sec_OSTC_complex)
   Glucose(3)Mannose(9)GlucoseNAc(2)-PP-dolichol + YHL003C -> dolichyl phosphate + YHL003C_G3M9  (endoplasmic reticulum)

2294. YHL003C_ERNG_FLI_NG_Cwh41p_complex ER Glycan trimming I (YHL003C_ERNG_FLI_NG_sec_Cwh41p_complex)
   H2O + YHL003C_G3M9 -> D-glucose + YHL003C_G2M9  (endoplasmic reticulum)

2295. YHL003C_ERNG_FLII_NG_Rot2p_complex ER Glycan trimming II (YHL003C_ERNG_FLII_NG_sec_Rot2p_complex)
   H2O + YHL003C_G2M9 -> D-glucose + YHL003C_G1M9  (endoplasmic reticulum)

2296. YHL003C_ERNG_FLIII_NG_Rot2p_complex ER Glycan trimming III (YHL003C_ERNG_FLIII_NG_sec_Rot2p_complex)
   H2O + YHL003C_G1M9 -> D-glucose + YHL003C_M9  (endoplasmic reticulum)

2297. YHL003C_ERNG_FLIV_NG_Mns1p_complex ER demanosylation I (YHL003C_ERNG_FLIV_NG_sec_Mns1p_complex)
   H2O + YHL003C_M9 -> D-mannose + YHL003C_M8  (endoplasmic reticulum)

2298. YHL003C_M8_COPII_TransM_ERGL1B_sec_Sec12p_Sar1p_Sec23p_Sec24p_Bet1p_Bos1p_complex Pre budding complex forming for soluble proteins (YHL003C_COPII_TransM_ERGL1B_sec_Sec12p_Sar1p_Sec23p_Sec24p_Bet1p_Bos1p_complex)
   H2O + GTP + YHL003C_M8 -> H+ + phosphate + GDP + YHL003C_M8_COP_coated  (endoplasmic reticulum)

2299. YHL003C M9 ERAD misfold sec Kar2p complex (YHL003C_misfold_ERAD_sec_Kar2p_complex)
   10 H2O + 10 ATP + YHL003C_M9 -> 10 H+ + 10 phosphate + 10 ADP + YHL003C_M9_misf  (endoplasmic reticulum)

2300. YHL003C M9 ERAD2B (YHL003C_ERAD2B)
   YHL003C_M9_misf -> YHL003C_M9_misf_G1  (endoplasmic reticulum)

2301. YHL003C_M9_ER demanosylation_s_ERAD3A_sec_Mns1p_complex (YHL003C_ERAD3A_sec_Mns1p_complex)
   H2O + YHL003C_M9_misf_G1 -> D-mannose + YHL003C_M9_misf_G2  (endoplasmic reticulum)

2302. YHL003C_M9_ERNG_FL_NG_Htm1p_Pdi1P complex ER demanosylation (YHL003C_ERAD4A_sec_Mnl1p_Pdi1p_complex)
   H2O + YHL003C_M9_misf_G2 -> D-mannose + YHL003C_M9_misf_G3  (endoplasmic reticulum)

2303. YHL003C M9 GPImisfoldII (YHL003C_ERAD5B)
   YHL003C_M9_misf_G3 -> YHL003C_M9_misf_G4  (endoplasmic reticulum)

2304. YHL003C M9 sec Cue1p Ubc6p Ubc7p Hrd1p Hrd3p Der1p complex (YHL003C_ERADM_sec_Cue1p_Ubc6p_Ubc7p_Hrd1p_Hrd3p_Der1p_complex)
   YHL003C_M9_misf_G4 -> YHL003C_M9_misf_G5  (endoplasmic reticulum)

2305. YHL003C M9 ERADM2 sec Cue1p Ubc6p Ubc7p Doa10p complex (YHL003C_ERADM2_sec_Cue1p_Ubc6p_Ubc7p_Doa10p_complex)
   YHL003C_M9_misf_G4 -> YHL003C_M9_misf_G5  (endoplasmic reticulum)

2306. YHL003C M9 cycle accumulation (YHL003C_cycle_accumulation)
   YHL003C_M9_misf -> YHL003C_M9_misf2  (endoplasmic reticulum)

2307. YHL003C M9 cycle accumulation sec acc kar2p complex (YHL003C_cycle_accumulation_sec_acc_Kar2p_complex)
   100 H2O + 100 ATP + YHL003C_M9_misf2 -> 100 H+ + 100 phosphate + 100 ADP + YHL003C_M9_misfolding_acc  (endoplasmic reticulum)

2308. YHR079C_ERNG_NG_OSTC_complex ER N-glycosylation (YHR079C_ERNG_NG_sec_OSTC_complex)
   4 Glucose(3)Mannose(9)GlucoseNAc(2)-PP-dolichol + YHR079C -> 4 dolichyl phosphate + YHR079C_G3M9  (endoplasmic reticulum)

2309. YHR079C_ERNG_FLI_NG_Cwh41p_complex ER Glycan trimming I (YHR079C_ERNG_FLI_NG_sec_Cwh41p_complex)
   4 H2O + YHR079C_G3M9 -> 4 D-glucose + YHR079C_G2M9  (endoplasmic reticulum)

2310. YHR079C_ERNG_FLII_NG_Rot2p_complex ER Glycan trimming II (YHR079C_ERNG_FLII_NG_sec_Rot2p_complex)
   4 H2O + YHR079C_G2M9 -> 4 D-glucose + YHR079C_G1M9  (endoplasmic reticulum)

2311. YHR079C_ERNG_FLIII_NG_Rot2p_complex ER Glycan trimming III (YHR079C_ERNG_FLIII_NG_sec_Rot2p_complex)
   4 H2O + YHR079C_G1M9 -> 4 D-glucose + YHR079C_M9  (endoplasmic reticulum)

2312. YHR079C_ERNG_FLIV_NG_Mns1p_complex ER demanosylation I (YHR079C_ERNG_FLIV_NG_sec_Mns1p_complex)
   4 H2O + YHR079C_M9 -> 4 D-mannose + YHR079C_M8  (endoplasmic reticulum)

2313. YHR079C_M8_COPII_TransM_ERGL1B_sec_Sec12p_Sar1p_Sec23p_Sec24p_Bet1p_Bos1p_complex Pre budding complex forming for soluble proteins (YHR079C_COPII_TransM_ERGL1B_sec_Sec12p_Sar1p_Sec23p_Sec24p_Bet1p_Bos1p_complex)
   H2O + GTP + YHR079C_M8 -> H+ + phosphate + GDP + YHR079C_M8_COP_coated  (endoplasmic reticulum)

2314. YHR079C M9 ERAD misfold sec Kar2p complex (YHR079C_misfold_ERAD_sec_Kar2p_complex)
   28 H2O + 28 ATP + YHR079C_M9 -> 28 H+ + 28 phosphate + 28 ADP + YHR079C_M9_misf  (endoplasmic reticulum)

2315. YHR079C M9 ERAD2B (YHR079C_ERAD2B)
   YHR079C_M9_misf -> YHR079C_M9_misf_G1  (endoplasmic reticulum)

2316. YHR079C_M9_ER demanosylation_s_ERAD3A_sec_Mns1p_complex (YHR079C_ERAD3A_sec_Mns1p_complex)
   4 H2O + YHR079C_M9_misf_G1 -> 4 D-mannose + YHR079C_M9_misf_G2  (endoplasmic reticulum)

2317. YHR079C_M9_ERNG_FL_NG_Htm1p_Pdi1P complex ER demanosylation (YHR079C_ERAD4A_sec_Mnl1p_Pdi1p_complex)
   4 H2O + YHR079C_M9_misf_G2 -> 4 D-mannose + YHR079C_M9_misf_G3  (endoplasmic reticulum)

2318. YHR079C M9 GPImisfoldII (YHR079C_ERAD5B)
   YHR079C_M9_misf_G3 -> YHR079C_M9_misf_G4  (endoplasmic reticulum)

2319. YHR079C M9 sec Cue1p Ubc6p Ubc7p Hrd1p Hrd3p Der1p complex (YHR079C_ERADM_sec_Cue1p_Ubc6p_Ubc7p_Hrd1p_Hrd3p_Der1p_complex)
   YHR079C_M9_misf_G4 -> YHR079C_M9_misf_G5  (endoplasmic reticulum)

2320. YHR079C M9 ERADM2 sec Cue1p Ubc6p Ubc7p Doa10p complex (YHR079C_ERADM2_sec_Cue1p_Ubc6p_Ubc7p_Doa10p_complex)
   YHR079C_M9_misf_G4 -> YHR079C_M9_misf_G5  (endoplasmic reticulum)

2321. YHR079C M9 cycle accumulation (YHR079C_cycle_accumulation)
   YHR079C_M9_misf -> YHR079C_M9_misf2  (endoplasmic reticulum)

2322. YHR079C M9 cycle accumulation sec acc kar2p complex (YHR079C_cycle_accumulation_sec_acc_Kar2p_complex)
   280 H2O + 280 ATP + YHR079C_M9_misf2 -> 280 H+ + 280 phosphate + 280 ADP + YHR079C_M9_misfolding_acc  (endoplasmic reticulum)

2323. YHR092C_ERNG_NG_OSTC_complex ER N-glycosylation (YHR092C_ERNG_NG_sec_OSTC_complex)
   Glucose(3)Mannose(9)GlucoseNAc(2)-PP-dolichol + YHR092C -> dolichyl phosphate + YHR092C_G3M9  (endoplasmic reticulum)

2324. YHR092C_ERNG_FLI_NG_Cwh41p_complex ER Glycan trimming I (YHR092C_ERNG_FLI_NG_sec_Cwh41p_complex)
   H2O + YHR092C_G3M9 -> D-glucose + YHR092C_G2M9  (endoplasmic reticulum)

2325. YHR092C_ERNG_FLII_NG_Rot2p_complex ER Glycan trimming II (YHR092C_ERNG_FLII_NG_sec_Rot2p_complex)
   H2O + YHR092C_G2M9 -> D-glucose + YHR092C_G1M9  (endoplasmic reticulum)

2326. YHR092C_ERNG_FLIII_NG_Rot2p_complex ER Glycan trimming III (YHR092C_ERNG_FLIII_NG_sec_Rot2p_complex)
   H2O + YHR092C_G1M9 -> D-glucose + YHR092C_M9  (endoplasmic reticulum)

2327. YHR092C_ERNG_FLIV_NG_Mns1p_complex ER demanosylation I (YHR092C_ERNG_FLIV_NG_sec_Mns1p_complex)
   H2O + YHR092C_M9 -> D-mannose + YHR092C_M8  (endoplasmic reticulum)

2328. YHR092C_M8_COPII_TransM_ERGL1B_sec_Sec12p_Sar1p_Sec23p_Sec24p_Bet1p_Bos1p_complex Pre budding complex forming for soluble proteins (YHR092C_COPII_TransM_ERGL1B_sec_Sec12p_Sar1p_Sec23p_Sec24p_Bet1p_Bos1p_complex)
   H2O + GTP + YHR092C_M8 -> H+ + phosphate + GDP + YHR092C_M8_COP_coated  (endoplasmic reticulum)

2329. YHR092C M9 ERAD misfold sec Kar2p complex (YHR092C_misfold_ERAD_sec_Kar2p_complex)
   14 H2O + 14 ATP + YHR092C_M9 -> 14 H+ + 14 phosphate + 14 ADP + YHR092C_M9_misf  (endoplasmic reticulum)

2330. YHR092C M9 ERAD2B (YHR092C_ERAD2B)
   YHR092C_M9_misf -> YHR092C_M9_misf_G1  (endoplasmic reticulum)

2331. YHR092C_M9_ER demanosylation_s_ERAD3A_sec_Mns1p_complex (YHR092C_ERAD3A_sec_Mns1p_complex)
   H2O + YHR092C_M9_misf_G1 -> D-mannose + YHR092C_M9_misf_G2  (endoplasmic reticulum)

2332. YHR092C_M9_ERNG_FL_NG_Htm1p_Pdi1P complex ER demanosylation (YHR092C_ERAD4A_sec_Mnl1p_Pdi1p_complex)
   H2O + YHR092C_M9_misf_G2 -> D-mannose + YHR092C_M9_misf_G3  (endoplasmic reticulum)

2333. YHR092C M9 GPImisfoldII (YHR092C_ERAD5B)
   YHR092C_M9_misf_G3 -> YHR092C_M9_misf_G4  (endoplasmic reticulum)

2334. YHR092C_M9_Survaliancecplx formation of misfoled protein_Yos9p_Hrd3p_Hrd1p_Usa1p_Der1p (YHR092C_ERADL_sec_Cue1p_Ubc6p_Ubc7p_Yos9p_Hrd1p_Hrd3p_Der1p_Usa1p_complex)
   YHR092C_M9_misf_G4 -> YHR092C_M9_misf_G5  (endoplasmic reticulum)

2335. YHR092C M9 cycle accumulation (YHR092C_cycle_accumulation)
   YHR092C_M9_misf -> YHR092C_M9_misf2  (endoplasmic reticulum)

2336. YHR092C M9 cycle accumulation sec acc kar2p complex (YHR092C_cycle_accumulation_sec_acc_Kar2p_complex)
   140 H2O + 140 ATP + YHR092C_M9_misf2 -> 140 H+ + 140 phosphate + 140 ADP + YHR092C_M9_misfolding_acc  (endoplasmic reticulum)

2337. GPI-anchor assembly, step 5 (r_4704)
   6-(alpha-D-glucosaminyl)-O-acyl-1-phosphatidyl-1D-myo-inositol + dolichyl D-mannosyl phosphate -> dolichyl phosphate + 6-O-(alpha-D-mannosyl-(1-4)-alpha-D-glucosaminyl)-O-acyl-1-phosphatidyl-1D-myo-inositol  (endoplasmic reticulum)
   Genes: PBN1 and GPI14 and ARV1

2338. GPI-anchor assembly, step 7 (r_4706)
   dolichyl D-mannosyl phosphate + 6-O-{2-O-((2-aminoethyl)phosphoryl)-alpha-D-mannosyl-(1-4)-alpha-D-glucosaminyl}-O-acyl-1-phosphatidyl-1D-myo-inositol -> dolichyl phosphate + 6-O-{alpha-D-mannosyl-(1-6)-2-O-((2-aminoethyl)phosphoryl)-alpha-D-mannosyl-(1-4)-alpha-D-glucosaminyl}-O-acyl-1-phosphatidyl-1D-myo-inositol  (endoplasmic reticulum)
   Genes: GPI18

2339. GPI-anchor assembly, step 8 (r_4707)
   dolichyl D-mannosyl phosphate + 6-O-{alpha-D-mannosyl-(1-6)-2-O-((2-aminoethyl)phosphoryl)-alpha-D-mannosyl-(1-4)-alpha-D-glucosaminyl}-O-acyl-1-phosphatidyl-1D-myo-inositol -> dolichyl phosphate + 6-O-{alpha-D-mannosyl-(1-2)-alpha-D-mannosyl-(1-6)-2-O-((2-aminoethyl)phosphoryl)-alpha-D-mannosyl-(1-4)-alpha-D-glucosaminyl}-O-acyl-1-phosphatidyl-1D-myo-inositol  (endoplasmic reticulum)
   Genes: GPI10

2340. GPI-anchor assembly, step 9 (r_4708)
   dolichyl D-mannosyl phosphate + 6-O-{alpha-D-mannosyl-(1-2)-alpha-D-mannosyl-(1-6)-2-O-((2-aminoethyl)phosphoryl)-alpha-D-mannosyl-(1-4)-alpha-D-glucosaminyl}-O-acyl-1-phosphatidyl-1D-myo-inositol -> dolichyl phosphate + 6-O-alpha-D-mannosyl-(1-2)-{alpha-D-mannosyl-(1-2)-alpha-D-mannosyl-(1-6)-2-O-((2-aminoethyl)phosphoryl)-alpha-D-mannosyl-(1-4)-alpha-D-glucosaminyl}-O-acyl-1-phosphatidyl-1D-myo-inositol  (endoplasmic reticulum)
   Genes: SMP3

2341. YJL137C_OG_EROG_Pmt2p_Pmt5p_Pmt1p_Pmt6p_Pmt4p_Pmt3p_complex ER O-glycosylation (YJL137C_OG_EROG_sec_Pmt2p_Pmt5p_Pmt1p_Pmt6p_Pmt4p_Pmt3p_complex)
   3 dolichyl D-mannosyl phosphate + YJL137C -> 3 dolichyl phosphate + YJL137C_OG_M1  (endoplasmic reticulum)

2342. YJL137C OG M1 ERAD misfold sec Kar2p complex (YJL137C_misfold_ERAD_sec_Kar2p_complex)
   10 H2O + 10 ATP + YJL137C_OG_M1 -> 10 H+ + 10 phosphate + 10 ADP + YJL137C_OG_M1_misf  (endoplasmic reticulum)

2343. YJL137C OG M1 ERAD2B (YJL137C_ERAD2B)
   YJL137C_OG_M1_misf -> YJL137C_OG_M1_misf_G1  (endoplasmic reticulum)

2344. YJL137C_OG_M1_ER no real function3 (YJL137C_ERAD3B)
   YJL137C_OG_M1_misf_G1 -> YJL137C_OG_M1_misf_G2  (endoplasmic reticulum)

2345. YJL137C_OG_M1_ER no real function4 (YJL137C_ERAD4B)
   YJL137C_OG_M1_misf_G2 -> YJL137C_OG_M1_misf_G3  (endoplasmic reticulum)

2346. YJL137C OG M1 GPImisfoldII (YJL137C_ERAD5B)
   YJL137C_OG_M1_misf_G3 -> YJL137C_OG_M1_misf_G4  (endoplasmic reticulum)

2347. YJL137C_OG_M1_Survaliancecplx formation of misfoled protein_Yos9p_Hrd3p_Hrd1p_Usa1p_Der1p (YJL137C_ERADL_sec_Cue1p_Ubc6p_Ubc7p_Yos9p_Hrd1p_Hrd3p_Der1p_Usa1p_complex)
   YJL137C_OG_M1_misf_G4 -> YJL137C_OG_M1_misf_G5  (endoplasmic reticulum)

2348. YJL137C OG M1 cycle accumulation (YJL137C_cycle_accumulation)
   YJL137C_OG_M1_misf -> YJL137C_OG_M1_misf2  (endoplasmic reticulum)

2349. YJL137C OG M1 cycle accumulation sec acc kar2p complex (YJL137C_cycle_accumulation_sec_acc_Kar2p_complex)
   100 H2O + 100 ATP + YJL137C_OG_M1_misf2 -> 100 H+ + 100 phosphate + 100 ADP + YJL137C_OG_M1_misfolding_acc  (endoplasmic reticulum)

2350. YJL137C_OG_M1_s_COPII_normal_ERGL1A_sec_Sec12p_Sar1p_Sec23p_Sec24p_Erv29p_Bet1p_Bos1p_complex Pre budding complex forming for soluble proteins (YJL137C_COPII_normal_ERGL1A_sec_Sec12p_Sar1p_Sec23p_Sec24p_Erv29p_Bet1p_Bos1p_complex)
   H2O + GTP + YJL137C_OG_M1 -> H+ + phosphate + GDP + YJL137C_OG_M1_COP_coated  (endoplasmic reticulum)

2351. YKR058W_OG_EROG_Pmt2p_Pmt5p_Pmt1p_Pmt6p_Pmt4p_Pmt3p_complex ER O-glycosylation (YKR058W_OG_EROG_sec_Pmt2p_Pmt5p_Pmt1p_Pmt6p_Pmt4p_Pmt3p_complex)
   2 dolichyl D-mannosyl phosphate + YKR058W -> 2 dolichyl phosphate + YKR058W_OG_M1  (endoplasmic reticulum)

2352. YKR058W OG M1 ERAD misfold sec Kar2p complex (YKR058W_misfold_ERAD_sec_Kar2p_complex)
   15 H2O + 15 ATP + YKR058W_OG_M1 -> 15 H+ + 15 phosphate + 15 ADP + YKR058W_OG_M1_misf  (endoplasmic reticulum)

2353. YKR058W OG M1 ERAD2B (YKR058W_ERAD2B)
   YKR058W_OG_M1_misf -> YKR058W_OG_M1_misf_G1  (endoplasmic reticulum)

2354. YKR058W_OG_M1_ER no real function3 (YKR058W_ERAD3B)
   YKR058W_OG_M1_misf_G1 -> YKR058W_OG_M1_misf_G2  (endoplasmic reticulum)

2355. YKR058W_OG_M1_ER no real function4 (YKR058W_ERAD4B)
   YKR058W_OG_M1_misf_G2 -> YKR058W_OG_M1_misf_G3  (endoplasmic reticulum)

2356. YKR058W OG M1 GPImisfoldII (YKR058W_ERAD5B)
   YKR058W_OG_M1_misf_G3 -> YKR058W_OG_M1_misf_G4  (endoplasmic reticulum)

2357. YKR058W_OG_M1_Survaliancecplx formation of misfoled protein_Yos9p_Hrd3p_Hrd1p_Usa1p_Der1p (YKR058W_ERADL_sec_Cue1p_Ubc6p_Ubc7p_Yos9p_Hrd1p_Hrd3p_Der1p_Usa1p_complex)
   YKR058W_OG_M1_misf_G4 -> YKR058W_OG_M1_misf_G5  (endoplasmic reticulum)

2358. YKR058W OG M1 cycle accumulation (YKR058W_cycle_accumulation)
   YKR058W_OG_M1_misf -> YKR058W_OG_M1_misf2  (endoplasmic reticulum)

2359. YKR058W OG M1 cycle accumulation sec acc kar2p complex (YKR058W_cycle_accumulation_sec_acc_Kar2p_complex)
   150 H2O + 150 ATP + YKR058W_OG_M1_misf2 -> 150 H+ + 150 phosphate + 150 ADP + YKR058W_OG_M1_misfolding_acc  (endoplasmic reticulum)

2360. YKR058W_OG_M1_s_COPII_normal_ERGL1A_sec_Sec12p_Sar1p_Sec23p_Sec24p_Erv29p_Bet1p_Bos1p_complex Pre budding complex forming for soluble proteins (YKR058W_COPII_normal_ERGL1A_sec_Sec12p_Sar1p_Sec23p_Sec24p_Erv29p_Bet1p_Bos1p_complex)
   H2O + GTP + YKR058W_OG_M1 -> H+ + phosphate + GDP + YKR058W_OG_M1_COP_coated  (endoplasmic reticulum)

2361. dummyER_DSB_GPI_G6_OG_EROG_Pmt2p_Pmt5p_Pmt1p_Pmt6p_Pmt4p_Pmt3p_complex ER O-glycosylation (dummyER_OG_EROG_sec_Pmt2p_Pmt5p_Pmt1p_Pmt6p_Pmt4p_Pmt3p_complex)
   0.0899596 dolichyl D-mannosyl phosphate + dummyER_DSB_GPI_G6 -> 0.0899596 dolichyl phosphate + dummyER_DSB_GPI_G6_OG_M1  (endoplasmic reticulum)

2362. dummyER_DSB_GPI_G6_OG_M1_ERNG_NG_OSTC_complex ER N-glycosylation (dummyER_ERNG_NG_sec_OSTC_complex)
   0.192971 Glucose(3)Mannose(9)GlucoseNAc(2)-PP-dolichol + dummyER_DSB_GPI_G6_OG_M1 -> 0.192971 dolichyl phosphate + dummyER_DSB_GPI_G6_OG_M1_G3M9  (endoplasmic reticulum)

2363. dummyER_DSB_GPI_G6_OG_M1_ERNG_FLI_NG_Cwh41p_complex ER Glycan trimming I (dummyER_ERNG_FLI_NG_sec_Cwh41p_complex)
   0.192971 H2O + dummyER_DSB_GPI_G6_OG_M1_G3M9 -> 0.192971 D-glucose + dummyER_DSB_GPI_G6_OG_M1_G2M9  (endoplasmic reticulum)

2364. dummyER_DSB_GPI_G6_OG_M1_ERNG_FLII_NG_Rot2p_complex ER Glycan trimming II (dummyER_ERNG_FLII_NG_sec_Rot2p_complex)
   0.192971 H2O + dummyER_DSB_GPI_G6_OG_M1_G2M9 -> 0.192971 D-glucose + dummyER_DSB_GPI_G6_OG_M1_G1M9  (endoplasmic reticulum)

2365. dummyER_DSB_GPI_G6_OG_M1_ERNG_FLIII_NG_Rot2p_complex ER Glycan trimming III (dummyER_ERNG_FLIII_NG_sec_Rot2p_complex)
   0.192971 H2O + dummyER_DSB_GPI_G6_OG_M1_G1M9 -> 0.192971 D-glucose + dummyER_DSB_GPI_G6_OG_M1_M9  (endoplasmic reticulum)

2366. dummyER_DSB_GPI_G6_OG_M1_ERNG_FLIV_NG_Mns1p_complex ER demanosylation I (dummyER_ERNG_FLIV_NG_sec_Mns1p_complex)
   0.192971 H2O + dummyER_DSB_GPI_G6_OG_M1_M9 -> 0.192971 D-mannose + dummyER_DSB_GPI_G6_OG_M1_M8  (endoplasmic reticulum)

2367. dummyER_DSB_GPI_G6_OG_M1_M8_COPII_GPI_ERGL1C_sec_Sec12p_Sar1p_Sec23p_Sec24p_Emp24p_Erp1p_Erp2p_Erv25p_Bos1p_Bet1p_complex Pre budding complex forming for GPI-anchored proteins (dummyER_COPII_GPI_ERGL1C_sec_Sec12p_Sar1p_Sec23p_Sec24p_Emp24p_Erp1p_Erp2p_Erv25p_Bos1p_Bet1p_complex)
   H2O + GTP + dummyER_DSB_GPI_G6_OG_M1_M8 -> H+ + phosphate + GDP + dummyER_DSB_GPI_G6_OG_M1_M8_GPI_G1_COP  (endoplasmic reticulum)

2368. dummyER DSB GPI G6 OG M1 M9 ERAD misfold sec Kar2p complex (dummyER_misfold_ERAD_sec_Kar2p_complex)
   dummyER_DSB_GPI_G6_OG_M1_M9 -> dummyER_DSB_GPI_G6_OG_M1_M9_misf  (endoplasmic reticulum)

2369. dummyER DSB GPI G6 OG M1 M9 ERAD2A sec Pdi1p complex (dummyER_ERAD2A_sec_Pdi1p_complex)
   0.140443 glutathione + dummyER_DSB_GPI_G6_OG_M1_M9_misf -> 0.140443 H+ + 0.0702217 glutathione disulfide + dummyER_DSB_GPI_G6_OG_M1_M9_misf_G1  (endoplasmic reticulum)

2370. dummyER_DSB_GPI_G6_OG_M1_M9_ER demanosylation_s_ERAD3A_sec_Mns1p_complex (dummyER_ERAD3A_sec_Mns1p_complex)
   0.192971 H2O + dummyER_DSB_GPI_G6_OG_M1_M9_misf_G1 -> 0.192971 D-mannose + dummyER_DSB_GPI_G6_OG_M1_M9_misf_G2  (endoplasmic reticulum)

2371. dummyER_DSB_GPI_G6_OG_M1_M9_ERNG_FL_NG_Htm1p_Pdi1P complex ER demanosylation (dummyER_ERAD4A_sec_Mnl1p_Pdi1p_complex)
   0.192971 H2O + dummyER_DSB_GPI_G6_OG_M1_M9_misf_G2 -> 0.192971 D-mannose + dummyER_DSB_GPI_G6_OG_M1_M9_misf_G3  (endoplasmic reticulum)

2372. dummyER DSB GPI G6 OG M1 M9 GPImisfoldII (dummyER_ERAD5A)
   0.0197254 H2O + dummyER_DSB_GPI_G6_OG_M1_M9_misf_G3 -> 0.0197254 6-O-2-O-alpha-D-mannosyl-(1-2)-{alpha-D-mannosyl-2-O-((2-aminoethyl)phosphoryl)-(1-2)-alpha-D-mannosyl-(1-6)-2-O-((2-aminoethyl)phosphoryl)-alpha-D-mannosyl-(1-4)-alpha-D-glucosaminyl}-O-inositol-P-ceramide C (C26) + dummyER_DSB_GPI_G6_OG_M1_M9_misf_G4  (endoplasmic reticulum)

2373. YBR004C_GPI_GPI transfer using sugar and lipid dispatched from misfolded GPI protein_GPIR_complex (YBR004C_GPIRIB_sec_GPIR_complex)
   YBR004C + 6-O-2-O-alpha-D-mannosyl-(1-2)-{alpha-D-mannosyl-2-O-((2-aminoethyl)phosphoryl)-(1-2)-alpha-D-mannosyl-(1-6)-2-O-((2-aminoethyl)phosphoryl)-alpha-D-mannosyl-(1-4)-alpha-D-glucosaminyl}-O-inositol-P-ceramide C (C26) -> H2O + YBR004C_GPI_G6  (endoplasmic reticulum)

2374. YDR437W_GPI_GPI transfer using sugar and lipid dispatched from misfolded GPI protein_GPIR_complex (YDR437W_GPIRIB_sec_GPIR_complex)
   6-O-2-O-alpha-D-mannosyl-(1-2)-{alpha-D-mannosyl-2-O-((2-aminoethyl)phosphoryl)-(1-2)-alpha-D-mannosyl-(1-6)-2-O-((2-aminoethyl)phosphoryl)-alpha-D-mannosyl-(1-4)-alpha-D-glucosaminyl}-O-inositol-P-ceramide C (C26) + YDR437W -> H2O + YDR437W_GPI_G6  (endoplasmic reticulum)

2375. YDR437W GPI G6 ERAD misfold sec Kar2p complex (YDR437W_misfold_ERAD_sec_Kar2p_complex)
   4 H2O + 4 ATP + YDR437W_GPI_G6 -> 4 H+ + 4 phosphate + 4 ADP + YDR437W_GPI_G6_misf  (endoplasmic reticulum)

2376. YDR437W GPI G6 ERAD2B (YDR437W_ERAD2B)
   YDR437W_GPI_G6_misf -> YDR437W_GPI_G6_misf_G1  (endoplasmic reticulum)

2377. YDR437W_GPI_G6_ER no real function3 (YDR437W_ERAD3B)
   YDR437W_GPI_G6_misf_G1 -> YDR437W_GPI_G6_misf_G2  (endoplasmic reticulum)

2378. YDR437W_GPI_G6_ER no real function4 (YDR437W_ERAD4B)
   YDR437W_GPI_G6_misf_G2 -> YDR437W_GPI_G6_misf_G3  (endoplasmic reticulum)

2379. YDR437W GPI G6 GPImisfoldII (YDR437W_ERAD5A)
   H2O + YDR437W_GPI_G6_misf_G3 -> 6-O-2-O-alpha-D-mannosyl-(1-2)-{alpha-D-mannosyl-2-O-((2-aminoethyl)phosphoryl)-(1-2)-alpha-D-mannosyl-(1-6)-2-O-((2-aminoethyl)phosphoryl)-alpha-D-mannosyl-(1-4)-alpha-D-glucosaminyl}-O-inositol-P-ceramide C (C26) + YDR437W_GPI_G6_misf_G4  (endoplasmic reticulum)

2380. YGL142C_GPI_GPI transfer using sugar and lipid dispatched from misfolded GPI protein_GPIR_complex (YGL142C_GPIRIB_sec_GPIR_complex)
   6-O-2-O-alpha-D-mannosyl-(1-2)-{alpha-D-mannosyl-2-O-((2-aminoethyl)phosphoryl)-(1-2)-alpha-D-mannosyl-(1-6)-2-O-((2-aminoethyl)phosphoryl)-alpha-D-mannosyl-(1-4)-alpha-D-glucosaminyl}-O-inositol-P-ceramide C (C26) + YGL142C -> H2O + YGL142C_GPI_G6  (endoplasmic reticulum)

2381. YGL142C GPI G6 ERAD misfold sec Kar2p complex (YGL142C_misfold_ERAD_sec_Kar2p_complex)
   15 H2O + 15 ATP + YGL142C_GPI_G6 -> 15 H+ + 15 phosphate + 15 ADP + YGL142C_GPI_G6_misf  (endoplasmic reticulum)

2382. YGL142C GPI G6 ERAD2B (YGL142C_ERAD2B)
   YGL142C_GPI_G6_misf -> YGL142C_GPI_G6_misf_G1  (endoplasmic reticulum)

2383. YGL142C_GPI_G6_ER no real function3 (YGL142C_ERAD3B)
   YGL142C_GPI_G6_misf_G1 -> YGL142C_GPI_G6_misf_G2  (endoplasmic reticulum)

2384. YGL142C_GPI_G6_ER no real function4 (YGL142C_ERAD4B)
   YGL142C_GPI_G6_misf_G2 -> YGL142C_GPI_G6_misf_G3  (endoplasmic reticulum)

2385. YGL142C GPI G6 GPImisfoldII (YGL142C_ERAD5A)
   H2O + YGL142C_GPI_G6_misf_G3 -> 6-O-2-O-alpha-D-mannosyl-(1-2)-{alpha-D-mannosyl-2-O-((2-aminoethyl)phosphoryl)-(1-2)-alpha-D-mannosyl-(1-6)-2-O-((2-aminoethyl)phosphoryl)-alpha-D-mannosyl-(1-4)-alpha-D-glucosaminyl}-O-inositol-P-ceramide C (C26) + YGL142C_GPI_G6_misf_G4  (endoplasmic reticulum)

2386. YGR216C_GPI_GPI transfer using sugar and lipid dispatched from misfolded GPI protein_GPIR_complex (YGR216C_GPIRIB_sec_GPIR_complex)
   6-O-2-O-alpha-D-mannosyl-(1-2)-{alpha-D-mannosyl-2-O-((2-aminoethyl)phosphoryl)-(1-2)-alpha-D-mannosyl-(1-6)-2-O-((2-aminoethyl)phosphoryl)-alpha-D-mannosyl-(1-4)-alpha-D-glucosaminyl}-O-inositol-P-ceramide C (C26) + YGR216C -> H2O + YGR216C_GPI_G6  (endoplasmic reticulum)

2387. YGR216C GPI G6 ERAD misfold sec Kar2p complex (YGR216C_misfold_ERAD_sec_Kar2p_complex)
   15 H2O + 15 ATP + YGR216C_GPI_G6 -> 15 H+ + 15 phosphate + 15 ADP + YGR216C_GPI_G6_misf  (endoplasmic reticulum)

2388. YGR216C GPI G6 ERAD2B (YGR216C_ERAD2B)
   YGR216C_GPI_G6_misf -> YGR216C_GPI_G6_misf_G1  (endoplasmic reticulum)

2389. YGR216C_GPI_G6_ER no real function3 (YGR216C_ERAD3B)
   YGR216C_GPI_G6_misf_G1 -> YGR216C_GPI_G6_misf_G2  (endoplasmic reticulum)

2390. YGR216C_GPI_G6_ER no real function4 (YGR216C_ERAD4B)
   YGR216C_GPI_G6_misf_G2 -> YGR216C_GPI_G6_misf_G3  (endoplasmic reticulum)

2391. YGR216C GPI G6 GPImisfoldII (YGR216C_ERAD5A)
   H2O + YGR216C_GPI_G6_misf_G3 -> 6-O-2-O-alpha-D-mannosyl-(1-2)-{alpha-D-mannosyl-2-O-((2-aminoethyl)phosphoryl)-(1-2)-alpha-D-mannosyl-(1-6)-2-O-((2-aminoethyl)phosphoryl)-alpha-D-mannosyl-(1-4)-alpha-D-glucosaminyl}-O-inositol-P-ceramide C (C26) + YGR216C_GPI_G6_misf_G4  (endoplasmic reticulum)

2392. YJL062W_GPI_GPI transfer using sugar and lipid dispatched from misfolded GPI protein_GPIR_complex (YJL062W_GPIRIB_sec_GPIR_complex)
   6-O-2-O-alpha-D-mannosyl-(1-2)-{alpha-D-mannosyl-2-O-((2-aminoethyl)phosphoryl)-(1-2)-alpha-D-mannosyl-(1-6)-2-O-((2-aminoethyl)phosphoryl)-alpha-D-mannosyl-(1-4)-alpha-D-glucosaminyl}-O-inositol-P-ceramide C (C26) + YJL062W -> H2O + YJL062W_GPI_G6  (endoplasmic reticulum)

2393. YJL062W_GPI_G6_ERNG_NG_OSTC_complex ER N-glycosylation (YJL062W_ERNG_NG_sec_OSTC_complex)
   4 Glucose(3)Mannose(9)GlucoseNAc(2)-PP-dolichol + YJL062W_GPI_G6 -> 4 dolichyl phosphate + YJL062W_GPI_G6_G3M9  (endoplasmic reticulum)

2394. YJL062W_GPI_G6_ERNG_FLI_NG_Cwh41p_complex ER Glycan trimming I (YJL062W_ERNG_FLI_NG_sec_Cwh41p_complex)
   4 H2O + YJL062W_GPI_G6_G3M9 -> 4 D-glucose + YJL062W_GPI_G6_G2M9  (endoplasmic reticulum)

2395. YJL062W_GPI_G6_ERNG_FLII_NG_Rot2p_complex ER Glycan trimming II (YJL062W_ERNG_FLII_NG_sec_Rot2p_complex)
   4 H2O + YJL062W_GPI_G6_G2M9 -> 4 D-glucose + YJL062W_GPI_G6_G1M9  (endoplasmic reticulum)

2396. YJL062W_GPI_G6_ERNG_FLIII_NG_Rot2p_complex ER Glycan trimming III (YJL062W_ERNG_FLIII_NG_sec_Rot2p_complex)
   4 H2O + YJL062W_GPI_G6_G1M9 -> 4 D-glucose + YJL062W_GPI_G6_M9  (endoplasmic reticulum)

2397. YJL062W_GPI_G6_ERNG_FLIV_NG_Mns1p_complex ER demanosylation I (YJL062W_ERNG_FLIV_NG_sec_Mns1p_complex)
   4 H2O + YJL062W_GPI_G6_M9 -> 4 D-mannose + YJL062W_GPI_G6_M8  (endoplasmic reticulum)

2398. YJL062W_GPI_G6_M8_COPII_GPI_ERGL1C_sec_Sec12p_Sar1p_Sec23p_Sec24p_Emp24p_Erp1p_Erp2p_Erv25p_Bos1p_Bet1p_complex Pre budding complex forming for GPI-anchored proteins (YJL062W_COPII_GPI_ERGL1C_sec_Sec12p_Sar1p_Sec23p_Sec24p_Emp24p_Erp1p_Erp2p_Erv25p_Bos1p_Bet1p_complex)
   H2O + GTP + YJL062W_GPI_G6_M8 -> H+ + phosphate + GDP + YJL062W_GPI_G6_M8_GPI_G1_COP  (endoplasmic reticulum)

2399. YJL062W GPI G6 M9 ERAD misfold sec Kar2p complex (YJL062W_misfold_ERAD_sec_Kar2p_complex)
   21 H2O + 21 ATP + YJL062W_GPI_G6_M9 -> 21 H+ + 21 phosphate + 21 ADP + YJL062W_GPI_G6_M9_misf  (endoplasmic reticulum)

2400. YJL062W GPI G6 M9 ERAD2B (YJL062W_ERAD2B)
   YJL062W_GPI_G6_M9_misf -> YJL062W_GPI_G6_M9_misf_G1  (endoplasmic reticulum)

2401. YJL062W_GPI_G6_M9_ER demanosylation_s_ERAD3A_sec_Mns1p_complex (YJL062W_ERAD3A_sec_Mns1p_complex)
   4 H2O + YJL062W_GPI_G6_M9_misf_G1 -> 4 D-mannose + YJL062W_GPI_G6_M9_misf_G2  (endoplasmic reticulum)

2402. YJL062W_GPI_G6_M9_ERNG_FL_NG_Htm1p_Pdi1P complex ER demanosylation (YJL062W_ERAD4A_sec_Mnl1p_Pdi1p_complex)
   4 H2O + YJL062W_GPI_G6_M9_misf_G2 -> 4 D-mannose + YJL062W_GPI_G6_M9_misf_G3  (endoplasmic reticulum)

2403. YJL062W GPI G6 M9 GPImisfoldII (YJL062W_ERAD5A)
   H2O + YJL062W_GPI_G6_M9_misf_G3 -> 6-O-2-O-alpha-D-mannosyl-(1-2)-{alpha-D-mannosyl-2-O-((2-aminoethyl)phosphoryl)-(1-2)-alpha-D-mannosyl-(1-6)-2-O-((2-aminoethyl)phosphoryl)-alpha-D-mannosyl-(1-4)-alpha-D-glucosaminyl}-O-inositol-P-ceramide C (C26) + YJL062W_GPI_G6_M9_misf_G4  (endoplasmic reticulum)

2404. YJL091C_GPI_GPI transfer using sugar and lipid dispatched from misfolded GPI protein_GPIR_complex (YJL091C_GPIRIB_sec_GPIR_complex)
   6-O-2-O-alpha-D-mannosyl-(1-2)-{alpha-D-mannosyl-2-O-((2-aminoethyl)phosphoryl)-(1-2)-alpha-D-mannosyl-(1-6)-2-O-((2-aminoethyl)phosphoryl)-alpha-D-mannosyl-(1-4)-alpha-D-glucosaminyl}-O-inositol-P-ceramide C (C26) + YJL091C -> H2O + YJL091C_GPI_G6  (endoplasmic reticulum)